Nitrogen metabolism in Rhodobacter sphaeroides (strain ATCC 17023 / 2.4.1 / NCIB 8253 / DSM 158)
Subsystem of Path2Models BMID000000140612, a genome-scale metabolic model of Rhodobacter sphaeroides (strain ATCC 17023 / 2.4.1 / NCIB 8253 / DSM 158). It holds 21 reactions and 41 genes.
The model assigns no subsystems; reactions are grouped by the KEGG pathway of their KEGG reaction, so a group may be only a fragment of its pathway. Arrows are two-way because the pipeline did not curate directions.

- H(+) + L-glutamine zwitterion + ADP + phosphate <=> NH4(+) + ATP + L-glutamate in the intracellular. L-Glutamate:ammonia ligase (ADP-forming) (EC 6.3.1.2), encoded by RSP_0147 or RSP_0375 or RSP_0377 or RSP_1568 or RSP_2319 or MetaCyc_GJAS_151_MONOMER or MetaCyc_GJAS_931_MONOMER or MetaCyc_GJAS_1798_MONOMER or MetaCyc_GJAS_2035_MONOMER or MetaCyc_GJAS_2037_MONOMER.
- H(+) + 2-oxoglutarate + L-glutamine zwitterion + NADPH <=> NADP(+) + 2 L-glutamate in the intracellular. L-Glutamate:NADP+ oxidoreductase (transaminating) (EC 1.4.1.13), encoded by RSP_0189 or RSP_1146 or RSP_1149 or RSP_0398 or RSP_0763 or RSP_3439 or RSP_2557 or RSP_7386 or MetaCyc_GJAS_1841_MONOMER or MetaCyc_GJAS_2826_MONOMER or MetaCyc_GJAS_2829_MONOMER.
- H(+) + NADH(2-) + 2-oxoglutarate + L-glutamine zwitterion <=> NAD(+) + 2 L-glutamate in the intracellular. L-glutamate:NAD+ oxidoreductase (transaminating) (EC 1.4.1.14), encoded by RSP_0189 or RSP_1146 or RSP_1149 or RSP_0398 or RSP_0763 or RSP_3439 or RSP_2557 or RSP_7386.
- H2O + NAD(+) + L-glutamate <=> H(+) + NADH(2-) + NH4(+) + 2-oxoglutarate in the intracellular. L-glutamate:NAD+ oxidoreductase (deaminating) (EC 1.4.1.2, 1.4.1.3, 1.4.1.4), encoded by RSP_0398 or RSP_0189 or RSP_0763 or RSP_1146 or RSP_1149 or RSP_3439.
- H2O + NADP(+) + L-glutamate <=> H(+) + NH4(+) + 2-oxoglutarate + NADPH in the intracellular. L-Glutamate:NADP+ oxidoreductase (deaminating) (EC 1.4.1.13, 1.4.1.2, 1.4.1.3, 1.4.1.4), encoded by RSP_0398 or RSP_0189 or RSP_0763 or RSP_1146 or RSP_1149 or RSP_3439 or MetaCyc_GJAS_1841_MONOMER or MetaCyc_GJAS_2826_MONOMER or MetaCyc_GJAS_2829_MONOMER.
- formamide + H2O <=> NH4(+) + formate in the intracellular. Formamide amidohydrolase (EC 3.5.1.49), encoded by RSP_3508 or MetaCyc_GJAS_3573_MONOMER or MetaCyc_GJAS_3637_MONOMER.
- 8 H(+) + 8 reduced ferredoxin + 16 H2O + 16 ATP + dinitrogen <=> 2 NH4(+) + 8 oxidized ferredoxin + 16 ADP + 16 phosphate + H2 in the intracellular. reduced ferredoxin:dinitrogen oxidoreductase (ATP-hydrolysing) (EC 1.18.6.1), encoded by RSP_0528 or RSP_0539 or RSP_0540 or RSP_0541 or MetaCyc_GJAS_1920_MONOMER or MetaCyc_GJAS_2200_MONOMER.
- nitrite + 2 oxidized ferredoxin + H2O <=> 2 reduced ferredoxin + nitrate in the intracellular. nitrite:ferredoxin oxidoreductase (EC 1.7.7.2), encoded by RSP_4116 or RSP_4117.
- nitrite + H2O + an oxidized electron acceptor <=> nitrate + AH2 in the intracellular. nitrite:acceptor oxidoreductase (EC 1.7.99.4), encoded by RSP_4116 or RSP_4117 or MetaCyc_GJAS_4224_MONOMER.
- H(+) + NADH(2-) + nitrate <=> nitrite + H2O + NAD(+) in the intracellular. nitrite:NAD+ oxidoreductase (EC 1.17.3.2, 1.7.1.1, 1.7.1.2), encoded by RSP_4116 or RSP_4117.
- H2O + dinitrogen oxide + NAD(+) <=> H(+) + NADH(2-) + 2 nitric oxide in the intracellular. nitrous-oxide:NAD+ oxidoreductase (EC 1.7.1.14, 1.7.2.5, 1.7.99.7), encoded by RSP_0323 or RSP_0324.
- H2O + 2 ferricytochrome c + dinitrogen oxide <=> 2 H(+) + 2 nitric oxide + 2 ferrocytochrome c in the intracellular. nitrous-oxide:ferricytochrome-c oxidoreductase (EC 1.7.2.5), encoded by RSP_0323 or RSP_0324.
- H2O + NADP(+) + dinitrogen oxide <=> H(+) + 2 nitric oxide + NADPH in the intracellular. nitrous-oxide:NADP+ oxidoreductase (EC 1.7.1.14, 1.7.2.5), encoded by RSP_0323 or RSP_0324.
- dinitrogen oxide + dinitrogen <=> hydrogen azide + nitric oxide in the intracellular. R09808 (EC 1.7.1.14), encoded by RSP_0323 or RSP_0324.
- H2O + dinitrogen oxide <=> NH4(+) + nitric oxide in the intracellular. R09809 (EC 1.7.1.14), encoded by RSP_0323 or RSP_0324.
- 2 H2O + a nitrile <=> NH4(+) + fatty acid anion in the intracellular. Nitrile aminohydrolase (EC 3.5.5.1, 3.5.5.2, 3.5.5.5, 3.5.5.7), encoded by RSP_3399 or MetaCyc_GJAS_3725_MONOMER.
- H2O + ATP + 6 a reduced flavodoxin + dinitrogen <=> 2 NH4(+) + 6 an oxidized flavodoxin + ADP + phosphate in the intracellular. Reduced flavodoxin:dinitrogen oxidoreductase (ATP-hydrolysing) (EC 1.19.6.1), encoded by RSP_0539 or RSP_0540 or RSP_0541 or RSP_0528.
- 5 H(+) + nitrite + 3 NADPH <=> NH4(+) + 2 H2O + 3 NADP(+) in the intracellular. Nitrite reductase (NAD(P)H) (EC 1.7.1.4), encoded by MetaCyc_GJAS_540_MONOMER.
- H(+) + nitrate + NADPH <=> nitrite + H2O + NADP(+) in the intracellular. nitrite:NADP+ oxidoreductase (EC 1.7.1.1, 1.7.1.2, 1.7.1.3), encoded by RSP_4116 or RSP_4117.
- H(+) + nitrite + H2O + flavin mononucleotide + acetaldehyde <=> FMNH2 + nitroethane + dioxygen in the intracellular. ethylnitronate:oxygen 2-oxidoreductase (nitrite-forming) (EC 1.13.12.16), encoded by RSP_1252.
- H(+) + bicarbonate <=> CO(2) + H2O in the intracellular. carbonate hydro-lyase (carbon-dioxide-forming) (EC 1.6.5.4, 4.2.1.1), encoded by RSP_1377 or MetaCyc_GJAS_3058_MONOMER.

Genes: RSP_0189, RSP_1146, RSP_1149, RSP_0398, RSP_0763, RSP_3439, RSP_2557, RSP_7386, MetaCyc_GJAS_1841_MONOMER, MetaCyc_GJAS_2826_MONOMER, MetaCyc_GJAS_2829_MONOMER, RSP_0147, RSP_0375, RSP_0377, RSP_1568, RSP_2319, MetaCyc_GJAS_151_MONOMER, MetaCyc_GJAS_931_MONOMER, MetaCyc_GJAS_1798_MONOMER, MetaCyc_GJAS_2035_MONOMER, MetaCyc_GJAS_2037_MONOMER, RSP_3508, MetaCyc_GJAS_3573_MONOMER, MetaCyc_GJAS_3637_MONOMER, RSP_4116, RSP_4117, MetaCyc_GJAS_4224_MONOMER, RSP_1252, RSP_0528, RSP_0539, RSP_0540, RSP_0541, MetaCyc_GJAS_1920_MONOMER, MetaCyc_GJAS_2200_MONOMER, RSP_3399, MetaCyc_GJAS_3725_MONOMER, RSP_1377, MetaCyc_GJAS_3058_MONOMER, RSP_0323, RSP_0324, MetaCyc_GJAS_540_MONOMER